2FLHYD in an organism or community that the file does not name
Subsystem of BL (cumbof/muODE), a genome-scale metabolic model of an organism or community that the file does not name. It holds 4 reactions and 7 genes.

reaction | equation | compartment | EC | gene rule | PMID
rxn02977_c0: 2-alpha-L-FUcopyranosyl-beta-D-galactoside fucohydrolase | H2O + Methyl-2-alpha-L-fucopyranosyl-beta-D-galactoside -> L-Fucose + Methyl beta-D-galactoside | cytosol | 3.2.1.63 | CP001095_1_2400 or CP001095_1_2401 or CP001095_1_246 or CP001095_1_424 | -
rxn90003_c0: 2-Fucosyllactose ABC transporter | H2O [cytosol] + ATP [cytosol] + 2-Fucosyllactose-e0 [extracellular space] -> Phosphate [cytosol] + H+ [cytosol] + ADP [cytosol] + 2-Fucosyllactose-c0 [cytosol] | several | - | CP001095_1_2236 and CP001095_1_2237 and CP001095_1_2238 | -
rxn90002_c0: 1,2-alpha-L-fucosidase (HMO) | H2O + 2-Fucosyllactose-c0 -> LACT + L-Fucose | cytosol | 3.2.1.63 | CP001095_1_2400 or CP001095_1_2401 or CP001095_1_246 or CP001095_1_424 | -
rxn90132_c0: 1,2-alpha-L-fucosidase | H2O + Difucosyllactose-c0 -> L-Fucose + 3-fucosyllactose-c0 | cytosol | 3.2.1.63 | CP001095_1_2400 or CP001095_1_2401 or CP001095_1_246 or CP001095_1_424 | -

Genes: CP001095_1_2400, CP001095_1_2401, CP001095_1_246, CP001095_1_424, CP001095_1_2236, CP001095_1_2237, CP001095_1_2238